Cardiolipin Biosynthesis CL(16:1(9Z)/18:0/22:5(4Z,7Z,10Z,13Z,16Z)/16:1(9Z)) (SMP0077824, PW078840)

Organism: Bos taurus
Category: Metabolite Pathway / Metabolic
Propagated by homology from SMP0027626

Steps
1. NADH + Dihydroxyacetone phosphate + Hydrogen Ion => NAD + Glycerol 3-phosphate; enzyme: Glycerol-3-phosphate dehydrogenase [NAD(+)], cytoplasmic (GPD1)
2. Palmitoleyl-CoA + Glycerol 3-phosphate => Coenzyme A + LPA(16:1(9Z)/0:0); enzyme: Dihydroxyacetone phosphate acyltransferase (GNPAT)
3. Stearoyl-CoA + LPA(16:1(9Z)/0:0) => Coenzyme A + PA(16:1(9Z)/18:0); enzyme: 1-acyl-sn-glycerol-3-phosphate acyltransferase delta (AGPAT4)
4. Transport: PA(16:1(9Z)/18:0) [Mitochondrial Outer Membrane] => PA(16:1(9Z)/18:0) [Mitochondrial Inner Membrane]
5. PA(16:1(9Z)/18:0) + Cytidine triphosphate => Pyrophosphate + CDP-DG(16:1(9Z)/18:0); enzyme: Phosphatidate cytidylyltransferase 2 (CDS2); EC 2.7.7.41
6. CDP-DG(16:1(9Z)/18:0) + Glycerol 3-phosphate => PGP(16:1(9Z)/18:0) + Cytidine monophosphate; enzyme: CDP-diacylglycerol--glycerol-3-phosphate 3-phosphatidyltransferase, mitochondrial (PGS1); EC 2.7.8.5
7. PGP(16:1(9Z)/18:0) + Water => PG(16:1(9Z)/18:0) + Phosphate; enzyme: Protein tyrosine phosphatase, mitochondrial 1 (PTPMT1)
8. CDP-DG(22:5(4Z,7Z,10Z,13Z,16Z)/16:1(9Z)) + PG(16:1(9Z)/18:0) => Cytidine monophosphate + CL(16:1(9Z)/18:0/22:5(4Z,7Z,10Z,13Z,16Z)/16:1(9Z)); enzyme: CRLS1 protein (CRLS1)

Linked pathways
Glycolysis via Dihydroxyacetone phosphate

Proteins
Glycerol-3-phosphate dehydrogenase [NAD(+)], cytoplasmic (GPD1, Q5EA88); Phosphatidate cytidylyltransferase 2 (CDS2, A0JNC1); Dihydroxyacetone phosphate acyltransferase (GNPAT, A4IF87); CDP-diacylglycerol--glycerol-3-phosphate 3-phosphatidyltransferase, mitochondrial (PGS1, Q2KJ28); CRLS1 protein (CRLS1, A5PJS7); Protein tyrosine phosphatase, mitochondrial 1 (PTPMT1, Q2NKZ7); 1-acyl-sn-glycerol-3-phosphate acyltransferase delta (AGPAT4, Q5E9R2)

Metabolites
CDP-DG(16:1(9Z)/18:0); CDP-DG(22:5(4Z,7Z,10Z,13Z,16Z)/16:1(9Z)); CL(16:1(9Z)/18:0/22:5(4Z,7Z,10Z,13Z,16Z)/16:1(9Z)); Coenzyme A; Cytidine monophosphate; Cytidine triphosphate; Dihydroxyacetone phosphate; Glycerol 3-phosphate; Hydrogen Ion; LPA(16:1(9Z)/0:0); NAD; NADH; PA(16:1(9Z)/18:0); PG(16:1(9Z)/18:0); PGP(16:1(9Z)/18:0); Palmitoleyl-CoA; Phosphate; Pyrophosphate; Stearoyl-CoA; Water

Description
Cardiolipin (CL) is an important component of the inner mitochondrial membrane where it constitutes about 20% of the total lipid composition. It is essential for the optimal function of numerous enzymes that are involved in mitochondrial energy metabolism. (Wikipedia) Cardiolipin biosynthesis occurs mainly in the mitochondria, but there also exists an alternative synthesis route for CDP-diacylglycerol that takes place in the endoplasmic reticulum. This second route may supplement this pathway. All membrane-localized enzymes are coloured dark green in the image. First, dihydroxyacetone phosphate (or glycerone phosphate) from glycolysis is used by the cytosolic enzyme glycerol-3-phosphate dehydrogenase [NAD(+)] to synthesize sn-glycerol 3-phosphate. Second, the mitochondrial outer membrane enzyme glycerol-3-phosphate acyltransferase esterifies an acyl-group to the sn-1 position of sn-glycerol 3-phosphate to form 1-acyl-sn-glycerol 3-phosphate (lysophosphatidic acid or LPA). Third, the enzyme 1-acyl-sn-glycerol-3-phosphate acyltransferase converts LPA into phosphatidic acid (PA or 1,2-diacyl-sn-glycerol 3-phosphate) by esterifying an acyl-group to the sn-2 position of the glycerol backbone. PA is then transferred to the inner mitochondrial membrane to continue cardiolipin synthesis. Fourth, magnesium-dependent phosphatidate cytidylyltransferase catalyzes the conversion of PA into CDP-diacylglycerol. Fifth, CDP-diacylglycerol--glycerol-3-phosphate 3-phosphatidyltransferase synthesizes phosphatidylglycerophosphate (PGP). Sixth, phosphatidylglycerophosphatase and protein-tyrosine phosphatase dephosphorylates PGP to form phosphatidylglycerol (PG). Last, cardiolipin synthase catalyzes the synthesis of cardiolipin by transferring a phosphatidyl group from a second CDP-diacylglycerol to PG. It requires a divalent metal cation cofactor.

References
PMID 22409430, PMID 16305752, PMID 19393038